beta-Alanine metabolism in Lactiplantibacillus plantarum
Subsystem of Lactobacillus plantarum strain Nizo2753 (Tjmoutinho/Lactobacillus), a genome-scale metabolic model of Lactiplantibacillus plantarum. It holds 4 reactions and 4 genes.
The model file names no subsystems; reactions are grouped by the subsystem or pathway that their identifiers have in BiGG, VMH, KEGG or MetaCyc, so a group may be only a fragment of its pathway.

1. N-Acetyl-beta-alanine amidohydrolase, EC 3.5.1.21
   H2O + N-Acetyl-beta-alanine ⇌ Acetate + beta-Alanine  (cytosol)
   Genes: 1590_._209_._peg_._2469

2. 3-aminopropanal:NAD+ oxidoreductase, EC 1.2.1.-, 1.2.1.19, 1.2.1.3
   NADH + 2 H+ + beta-Alanine ⇌ H2O + NAD + 3-Aminopropanal  (cytosol)
   Genes: 1590_._209_._peg_._1845

3. beta-alanyl-CoA ammonia-lyase (acryloyl-CoA-forming), EC 4.3.1.6
   beta-Alanyl-CoA ⇌ NH3 + Acrylyl-CoA  (cytosol)
   Genes: 1590_._209_._peg_._2339

4. L-aspartate 1-carboxy-lyase (beta-alanine-forming), EC 4.1.1.11, 4.1.1.15
   L-Aspartate + H+ → CO2 + beta-Alanine  (cytosol)
   Genes: 1590_._209_._peg_._2879

Genes: 1590_._209_._peg_._2469, 1590_._209_._peg_._2339, 1590_._209_._peg_._2879, 1590_._209_._peg_._1845